Pentose phosphate pathway in Dialister invisus CAG:218
Subsystem of 1263072.0 (lanl/friendlyNets), a genome-scale metabolic model of Dialister invisus CAG:218. It holds 8 reactions and 8 genes.
The model file names no subsystems; reactions are grouped by the subsystem or pathway that their identifiers have in BiGG, VMH, KEGG or MetaCyc, so a group may be only a fragment of its pathway.

reaction | equation | compartment | EC | gene rule | PMID
rxn00784_c0: 2-deoxy-D-ribose-5-phosphate acetaldehyde-lyase (D-glyceraldehyde-3-phosphate-forming) | deoxyribose-5-phosphate <-> Acetaldehyde + Glyceraldehyde3-phosphate | cytosol | 4.1.2.4 | CCZ53499.1 | -
rxn01333_c0: sedoheptulose-7-phosphate:D-glyceraldehyde-3-phosphate glyceronetransferase | Glyceraldehyde3-phosphate + Sedoheptulose7-phosphate <-> D-fructose-6-phosphate + D-Erythrose4-phosphate | cytosol | 2.2.1.2 | CCZ54041.1 | -
rxn01200_c0: Sedoheptulose-7-phosphate:D-glyceraldehyde-3-phosphate glycolaldehyde transferase | Glyceraldehyde3-phosphate + Sedoheptulose7-phosphate <-> ribose-5-phosphate + D-Xylulose5-phosphate | cytosol | 2.2.1.1 | CCZ54489.1 or CCZ54488.1 | -
rxn00777_c0: D-ribose-5-phosphate aldose-ketose-isomerase | ribose-5-phosphate <-> D-Ribulose5-phosphate | cytosol | 5.3.1.6 | CCZ54383.1 | -
rxn01116_c0: D-Ribulose-5-phosphate 3-epimerase | D-Ribulose5-phosphate <-> D-Xylulose5-phosphate | cytosol | 5.1.3.1 | CCZ54512.1 | -
rxn00770_c0: ATP:D-ribose-5-phosphate diphosphotransferase | ATP + ribose-5-phosphate <-> AMP + H+ + PRPP | cytosol | 2.7.6.1 | CCZ55198.1 | -
rxn29919_c0: TRANSALDOL-RXN | Glyceraldehyde3-phosphate + Sedoheptulose7-phosphate -> 6-O-phosphonato-beta-D-fructofuranose + D-Erythrose4-phosphate | cytosol | 2.2.1.2 | - | -
rxn01115_c0: 6-Phospho-D-gluconate:NADP+ 2-oxidoreductase (decarboxylating) | NADP + 6-Phospho-D-gluconate -> NADPH + CO2 + D-Ribulose5-phosphate | cytosol | 1.1.1.351, 1.1.1.44 | CCZ54155.1 | -